Pathway: Arginine biosynthesis - Sporosarcina sp. Te-1
KEGG pathway spoo00220
Organism: Sporosarcina sp. Te-1 (Prokaryotes > Bacteria > Bacilli > Sporosarcina)
Genes are placed on KEGG's reference pathway by orthology. The organism may not use every step.
Class: Metabolism > Amino acid metabolism

## Ornithine biosynthesis, glutamate => ornithine (module M00028, complete in this genome)
1. L-Glutamate => N-Acetyl-L-glutamate. Acetyl-CoA + L-Glutamate <=> CoA + N-Acetyl-L-glutamate (R00259, EC 2.3.1.1). Catalysed by glutamate N-acetyltransferase / amino-acid N-acetyltransferase: argJ (J3U78_07305).
2. N-Acetyl-L-glutamate => N-Acetyl-L-glutamate 5-phosphate. ATP + N-Acetyl-L-glutamate <=> ADP + N-Acetyl-L-glutamate 5-phosphate (R02649, EC 2.7.2.8). Catalysed by acetylglutamate kinase: argB (J3U78_07300).
3. N-Acetyl-L-glutamate 5-phosphate => N-Acetyl-L-glutamate 5-semialdehyde. N-Acetyl-L-glutamate 5-semialdehyde + Orthophosphate + NADP+ <=> N-Acetyl-L-glutamate 5-phosphate + NADPH + H+ (R03443, EC 1.2.1.38). Catalysed by N-acetyl-gamma-glutamyl-phosphate reductase: J3U78_07310.
4. N-Acetyl-L-glutamate 5-semialdehyde => N-Acetylornithine. N-Acetylornithine + 2-Oxoglutarate <=> N-Acetyl-L-glutamate 5-semialdehyde + L-Glutamate (R02283, EC 2.6.1.11). Catalysed by acetylornithine/N-succinyldiaminopimelate aminotransferase: J3U78_07295.
5. N-Acetylornithine <=> L-Ornithine. N-Acetylornithine + L-Glutamate <=> L-Ornithine + N-Acetyl-L-glutamate (R02282, EC 2.3.1.35). Catalysed by glutamate N-acetyltransferase / amino-acid N-acetyltransferase: argJ.

## Arginine biosynthesis, ornithine => arginine (module M00844, complete in this genome)
1. Carbamoyl phosphate + L-Ornithine => L-Citrulline. Carbamoyl phosphate + L-Ornithine <=> Orthophosphate + L-Citrulline (R01398, EC 2.1.3.3). Catalysed by ornithine carbamoyltransferase: argF (J3U78_01060).
2. L-Citrulline + L-Aspartate => N-(L-Arginino)succinate. ATP + L-Citrulline + L-Aspartate <=> AMP + Diphosphate + N-(L-Arginino)succinate (R01954, EC 6.3.4.5). Catalysed by argininosuccinate synthase: J3U78_00010.
3. N-(L-Arginino)succinate => L-Arginine + Fumarate. N-(L-Arginino)succinate <=> Fumarate + L-Arginine (R01086, EC 4.3.2.1). Catalysed by argininosuccinate lyase: argH (J3U78_07340).

## Further reactions
  Ammonia => L-Glutamine. ATP + L-Glutamate + Ammonia <=> ADP + Orthophosphate + L-Glutamine (R00253, EC 6.3.1.2). Catalysed by glutamine synthetase: glnA (J3U78_03415), J3U78_09800.
  L-Arginine => L-Ornithine + Urea. L-Arginine + H2O <=> L-Ornithine + Urea (R00551, EC 3.5.3.1). Catalysed by arginase: rocF (J3U78_13150).
  L-Glutamate <=> Ammonia. L-Glutamate + NAD+ + H2O <=> 2-Oxoglutarate + Ammonia + NADH + H+ (R00243, EC 1.4.1.2). Catalysed by glutamate dehydrogenase: J3U78_07835.
  Ammonia <=> Carbamoyl phosphate. ATP + Ammonia + HCO3- <=> ADP + Carbamoyl phosphate + H2O (R00150, EC 2.7.2.2). Catalysed by carbamate kinase: arcC (J3U78_13305).
  L-Glutamate <=> Ammonia. L-Glutamate + NADP+ + H2O <=> 2-Oxoglutarate + Ammonia + NADPH + H+ (R00248, EC 1.4.1.4). Catalysed by glutamate dehydrogenase (NADP+): gdhA (J3U78_21700).
  L-Glutamine => Ammonia. L-Glutamine + H2O <=> L-Glutamate + Ammonia (R00256, EC 3.5.1.2). Catalysed by phosphoribosylformylglycinamidine synthase subunit PurQ / glutaminase: purQ (J3U78_10050).
  Urea => Ammonia + HCO3-. Urea + 2 H2O <=> HCO3- + 2 Ammonia (R13420, EC 3.5.1.5). Catalysed by urease subunit alpha: ureC (J3U78_14300); urease subunit beta: ureB (J3U78_14305); urease subunit gamma: ureA (J3U78_14310).
  2-Oxoglutarate => L-Glutamate. L-Aspartate + 2-Oxoglutarate <=> Oxaloacetate + L-Glutamate (R00355, EC 2.6.1.1). Catalysed by aspartate aminotransferase: J3U78_04845.

## Compounds on the reference map, across all species
CO2; Ammonia; L-Glutamate; 2-Oxoglutarate; L-Aspartate; L-Arginine; L-Glutamine; L-Ornithine; Urea; Fumarate; Carbamoyl phosphate; L-Citrulline; N-Acetylornithine; N-Acetyl-L-glutamate; Urea-1-carboxylate; N-Acetyl-L-glutamate 5-semialdehyde; N-(L-Arginino)succinate; N-Acetyl-L-glutamate 5-phosphate; N-Acetyl-L-citrulline; LysW-L-glutamate; LysW-L-glutamyl 5-phosphate; LysW-L-glutamate 5-semialdehyde; LysW-L-ornithine

## Modules complete in this genome
  Ornithine biosynthesis, glutamate => ornithine (M00028)
  Arginine biosynthesis, ornithine => arginine (M00844)

## Related pathways
  Citrate cycle (TCA cycle); Pyrimidine metabolism; Alanine, aspartate and glutamate metabolism; Arginine and proline metabolism; D-Amino acid metabolism; Nitrogen metabolism
